KBase model GCF_000007125.1: Inorganic Ion Transport and Metabolism
Organism: Brucella melitensis bv. 1 str. 16M
7 reactions and 15 genes.
The model file names no subsystems; reactions are grouped by the subsystem or pathway that their identifiers have in BiGG, VMH, KEGG or MetaCyc, so a group may be only a fragment of its pathway.

reaction | equation | compartment | EC | gene rule | PMID
rxn05516_c0: Cadmium-translocating P-type ATPase | H2O [cytosol] + ATP [cytosol] + Cd2+ [cytosol] -> ADP [cytosol] + Phosphate [cytosol] + H+ [cytosol] + Cd2+ [extracellular space] | several | 3.6.3.3, 3.6.3.46, 3.A.3.-.- | BME_RS00235 and BME_RS08595 and BME_RS10660 | -
rxn05145_c0: phosphate-transporting ATPase | H2O [cytosol] + ATP [cytosol] + Phosphate [extracellular space] <-> ADP [cytosol] + 2 Phosphate [cytosol] + H+ [cytosol] | several | 3.6.3.27, 3.A.1.7.-, 7.3.2.1 | pstA [BME_RS09840] and BME_RS09850 and pstB [BME_RS09835] and pstC [BME_RS09845] | -
rxn05150_c0: zinc transport via ABC system | H2O [cytosol] + ATP [cytosol] + Zn2+ [extracellular space] -> ADP [cytosol] + Phosphate [cytosol] + Zn2+ [cytosol] + H+ [cytosol] | several | 3.A.1.15.-, 7.2.2.s | BME_RS11030 and znuA [BME_RS11040] and BME_RS11035 | -
rxn05153_c0: sulfate-transporting ATPase | H2O [cytosol] + ATP [cytosol] + Sulfate [extracellular space] -> ADP [cytosol] + Phosphate [cytosol] + Sulfate [cytosol] + H+ [cytosol] | several | 3.6.3.25 | BME_RS09115 and cysW [BME_RS03340] and cysT [BME_RS03335] and cysP [BME_RS03330] and cysT [BME_RS09110] and cysW [BME_RS09105] and BME_RS09100 | -
rxn05195_c0: ATP phosphohydrolase (ferric-ion-transporting) | H2O [cytosol] + ATP [cytosol] + fe3 [extracellular space] -> ADP [cytosol] + Phosphate [cytosol] + H+ [cytosol] + fe3 [cytosol] | several | 3.6.3.30, 7.2.2.e | - | -
rxn10343_c0: Mercury (Hg+2) ABC transporter | H2O [cytosol] + ATP [cytosol] + Hg2+ [cytosol] -> ADP [cytosol] + Phosphate [cytosol] + H+ [cytosol] + Hg2+ [extracellular space] | several | - | BME_RS00235 and BME_RS08595 and BME_RS10660 | -
rxn05176_c0: thiosulfate transport via ABC system | H2O [cytosol] + ATP [cytosol] + H2S2O3 [extracellular space] -> ADP [cytosol] + Phosphate [cytosol] + H+ [cytosol] + H2S2O3 [cytosol] | several | 3.6.3.25, 7.3.2.d | (BME_RS09115 and cysP [BME_RS03330]) or BME_RS09100 | -

Genes: BME_RS00235, BME_RS08595, BME_RS10660, pstA, BME_RS09850, pstB, pstC, BME_RS11030, znuA, BME_RS11035, BME_RS09115, cysW, cysT, cysP, BME_RS09100